One subsystem of 130 (SBRG/bigg_models), a genome-scale metabolic model of an organism or community that the file does not name: 14 reactions and 14 genes.

1. D-serine dehydrogenase
   D-Serine + NADP+ <-> 2-Aminomalonate semialdehyde + H+ + NADPH  (cytosol)
   Genes: ECDH1ME8569_1482

2. L-serine dehydrogenase, EC 1.1.1.276
   L-Serine + NADP+ <-> 2-Aminomalonate semialdehyde + H+ + NADPH  (cytosol)
   Genes: ECDH1ME8569_1482

3. Glycerate kinase, EC 2.7.1.165, 2.7.1.31
   ATP + (R)-Glycerate -> H+ + D-Glycerate 2-phosphate + ADP  (cytosol)
   Genes: ECDH1ME8569_3015

4. N-methyltryptophan oxidase, EC 1.5.3.2
   H2O + N-Methyltryptophan + O2 -> Formaldehyde + L-Tryptophan + Hydrogen peroxide  (cytosol)
   Genes: ECDH1ME8569_0994

5. Phosphoglycerate dehydrogenase, EC 1.1.1.95
   NAD+ + 3-Phospho-D-glycerate -> H+ + NADH + 3-Phosphohydroxypyruvate  (cytosol)
   Genes: ECDH1ME8569_2814

6. Phosphoserine transaminase, EC 2.6.1.52
   3-Phosphohydroxypyruvate + L-Glutamate -> O-Phospho-L-serine + 2-Oxoglutarate  (cytosol)
   Genes: ECDH1ME8569_0858

7. Phosphoserine phosphatase (L-serine), EC 3.1.3.3
   O-Phospho-L-serine + H2O -> Phosphate + L-Serine  (cytosol)
   Genes: ECDH1ME8569_4244

8. Glycine hydroxymethyltransferase, reversible, EC 2.1.2.1
   5,6,7,8-Tetrahydrofolate + L-Serine <-> H2O + 5,10-Methylenetetrahydrofolate + Glycine  (cytosol)
   Genes: ECDH1ME8569_2478

9. Glycine C-acetyltransferase, EC 2.3.1.29, 2.3.1.37
   Glycine + Acetyl-CoA <-> L-2-Amino-3-oxobutanoate + CoA  (cytosol)
   Genes: ECDH1ME8569_3502

10. L-serine deaminase, EC 4.3.1.15, 4.3.1.17, 4.3.1.19
   L-Serine -> Ammonium + Pyruvate  (cytosol)
   Genes: ECDH1ME8569_3005 or ECDH1ME8569_1759 or ECDH1ME8569_1759 or ECDH1ME8569_3596

11. Phospho-L-serine phosphatase (periplasmic), EC 3.1.3.3
   O-Phospho-L-serine + H2O -> L-Serine + Phosphate  (periplasm)
   Genes: ECDH1ME8569_3913

12. D-serine deaminase, EC 4.3.1.18
   D-Serine -> Ammonium + Pyruvate  (cytosol)
   Genes: ECDH1ME8569_2305

13. Sarcosine oxidase, EC 1.5.3.1
   H2O + O2 + Sarcosine -> Hydrogen peroxide + Glycine + Formaldehyde  (cytosol)
   Genes: ECDH1ME8569_0994

14. L-threonine dehydrogenase, EC 1.1.1.103
   L-Threonine + NAD+ -> L-2-Amino-3-oxobutanoate + H+ + NADH  (cytosol)
   Genes: ECDH1ME8569_3501

Subsystem: Glycine and Serine Metabolism